Path2Models BMID000000142293: Carbon fixation in photosynthetic organisms
Organism: Streptococcus pneumoniae gamPNI0373
15 reactions and 13 genes.
The model assigns no subsystems; reactions are grouped by the KEGG pathway of their KEGG reaction, so a group may be only a fragment of its pathway. Arrows are two-way because the pipeline did not curate directions.

- D-fructofuranose 1,6-bisphosphate(4-) <-> D-glyceraldehyde 3-phosphate + glycerone phosphate in the intracellular. D-fructose-1,6-bisphosphate D-glyceraldehyde-3-phosphate-lyase (glycerone-phosphate-forming) (EC 4.1.2.13), encoded by HMPREF1038_00627. KEGG R01068, R01070.
- H(+) + NADH(2-) + 3-phosphonato-D-glyceroyl phosphate(4-) <-> D-glyceraldehyde 3-phosphate + NAD(+) + phosphate in the intracellular. D-glyceraldehyde-3-phosphate:NAD+ oxidoreductase (phosphorylating) (EC 1.2.1.12, 1.2.1.13, 1.2.1.59), encoded by HMPREF1038_02008. KEGG R01061.
- glycerone phosphate <-> D-glyceraldehyde 3-phosphate in the intracellular. D-glyceraldehyde-3-phosphate aldose-ketose-isomerase (EC 5.3.1.1), encoded by HMPREF1038_01559. KEGG R01015.
- sedoheptulose 7-phosphate(2-) + D-glyceraldehyde 3-phosphate <-> D-xylulose 5-phosphate(2-) + D-ribose 5-phosphate in the intracellular. Sedoheptulose-7-phosphate:D-glyceraldehyde-3-phosphate glycolaldehyde transferase (EC 2.2.1.1), encoded by HMPREF1038_01602 or HMPREF1038_02025 or HMPREF1038_02143 or HMPREF1038_02144. KEGG R01641.
- D-ribulose 5-phosphate(2-) <-> D-ribose 5-phosphate in the intracellular. D-ribose-5-phosphate aldose-ketose-isomerase (EC 5.3.1.20, 5.3.1.6), encoded by HMPREF1038_00838. KEGG R01056.
- D-xylulose 5-phosphate(2-) <-> D-ribulose 5-phosphate(2-) in the intracellular. D-Ribulose-5-phosphate 3-epimerase (EC 5.1.3.1), encoded by HMPREF1038_01964. KEGG R01529.
- D-xylulose 5-phosphate(2-) + D-erythrose 4-phosphate(2-) <-> D-glyceraldehyde 3-phosphate + beta-D-fructofuranose 6-phosphate(2-) in the intracellular. D-Fructose 6-phosphate:D-glyceraldehyde-3-phosphate glycolaldehyde transferase (EC 2.2.1.1), encoded by HMPREF1038_01602 or HMPREF1038_02025 or HMPREF1038_02143 or HMPREF1038_02144. KEGG R01067, R01830.
- H(+) + 3-phosphonato-D-glyceroyl phosphate(4-) + NADPH <-> NADP(+) + D-glyceraldehyde 3-phosphate + phosphate in the intracellular. D-glyceraldehyde-3-phosphate:NADP+ oxidoreductase (phosphorylating) (EC 1.2.1.13, 1.2.1.59), encoded by HMPREF1038_02008. KEGG R01063.
- H2O + D-fructofuranose 1,6-bisphosphate(4-) <-> beta-D-fructofuranose 6-phosphate(2-) + phosphate in the intracellular. D-Fructose-1,6-bisphosphate 1-phosphohydrolase (EC 3.1.3.11), encoded by HMPREF1038_00914. KEGG R00762, R04780.
- D-erythrose 4-phosphate(2-) + glycerone phosphate <-> sedoheptulose 1,7-bisphosphate(4-) in the intracellular. Sedoheptulose 1,7-bisphosphate D-glyceraldehyde-3-phosphate-lyase (EC 4.1.2.-, 4.1.2.13), encoded by HMPREF1038_00627. KEGG R01829.
- 3-phosphonato-D-glyceroyl phosphate(4-) + ADP <-> 3-phospho-D-glycerate + ATP in the intracellular. ATP:3-phospho-D-glycerate 1-phosphotransferase (EC 2.7.2.3), encoded by HMPREF1038_00532. KEGG R01512.
- pyruvate + L-glutamate <-> 2-oxoglutarate + L-alanine zwitterion in the intracellular. L-Alanine:2-oxoglutarate aminotransferase (EC 2.6.1.2), encoded by HMPREF1038_01979. KEGG R00258.
- oxaloacetate + L-glutamate <-> 2-oxoglutarate + L-aspartate(1-) in the intracellular. L-Aspartate:2-oxoglutarate aminotransferase (EC 2.6.1.1), encoded by HMPREF1038_01979. KEGG R00355.
- H(+) + oxaloacetate + phosphate <-> CO(2) + H2O + phosphoenolpyruvate in the intracellular. phosphate:oxaloacetate carboxy-lyase (adding phosphate;phosphoenolpyruvate-forming) (EC 4.1.1.31), encoded by HMPREF1038_01112. KEGG R00345.
- CO(2) + ADP + phosphoenolpyruvate <-> ATP + oxaloacetate in the intracellular. ATP:oxaloacetate carboxy-lyase (transphosphorylating;phosphoenolpyruvate-forming) (EC 4.1.1.49), encoded by HMPREF1038_01112. KEGG R00341.